One subsystem of AGORA2 Mycobacterium abscessus M172, a genome-scale metabolic model of Mycobacterium abscessus M172, version 2.01: 3 reactions and 2 genes.
Reactions are grouped by the subsystem they have in other AGORA2 strains.

1. Dimethylallyltranstransferase, EC 2.5.1.1
   Dimethylallyl diphosphate + Isopentenyl diphosphate => Geranyl diphosphate + Diphosphate  (cytoplasm)
   Genes: unknown genes and UUK_RS0112865 and unknown gene

2. Geranyltranstransferase, EC 2.5.1.10
   Geranyl diphosphate + Isopentenyl diphosphate => Farnesyl diphosphate + Diphosphate  (cytoplasm)
   Genes: UUK_RS0106815 or unknown genes and UUK_RS0112865)

3. Farnesyltranstransferase, EC 2.5.1.29
   Farnesyl diphosphate + Isopentenyl diphosphate => 2-trans,6-trans,10-trans-geranylgeranyl diphosphate(3-) + Diphosphate  (cytoplasm)
   Genes: UUK_RS0106815 or UUK_RS0112865

Genes: UUK_RS0112865, UUK_RS0106815

Subsystem: Cholesterol metabolism